AGORA2 Ureaplasma urealyticum 4155: Xenobiotics metabolism
Organism: Ureaplasma urealyticum 4155
3 reactions and 3 genes.

1. 5-deoxy-5-fluorocytidine aminohydrolase
   5-Deoxy-5-fluorocytidine + H2O + H+ <=> 5-Deoxy-5-fluorouridine + Ammonium  (cytosol)
   Genes: US5_RS0102420

2. ATP:5-methyldeoxycytidine-5-phosphate phosphotransferase
   ATP + Deoxy-5-methylcytidylate <=> 5-Methyldeoxycytidine diphosphate + ADP  (cytosol)
   Genes: WP_004025986.1

3. ATP:streptomycin 6-phosphotransferase
   ATP + Streptomycin <=> ADP + Streptomycin 6-phosphate  (cytosol)
   Genes: US5_RS0102825

Genes: US5_RS0102420, WP_004025986.1, US5_RS0102825